One subsystem of Recon3D_copy (cdanielmachado/fluxbound), a genome-scale metabolic model of Homo sapiens: 21 reactions and 19 genes.
The model file names no subsystems; reactions are grouped by the subsystem or pathway that their identifiers have in BiGG, VMH, KEGG or MetaCyc, so a group may be only a fragment of its pathway.

reaction | equation | compartment | EC | gene rule | PMID
L-sulfolactate transport (cytosol to extracellular) | Sl L c [cytosol] → Sl L c [extracellular space] | several | - | - | -
Cyanide sulfurtransferase, mitochondrial | Hydrogen cyanide + Thiosulfate ⇌ H+ + Sulfite + Thiocyanate | mitochondria | 2.8.1.1 | TST | -
Alanyl aminopeptidase (cys-gly) | Cys Gly + H2O → L-Cysteine + Glycine | cytosol | 3.4.11.2, 3.4.13.18, 3.4.11.23, 3.4.11.1, 3.4.13.- | ANPEP | -
3-mercaptolactate:cysteine reductase | L-Cysteine + 3-Mercaptolactate + NAD+ → H+ + 3-mercaptolactate-cysteine disulfide + NADH | cytosol | - | - | -
Glutathione:cystine oxidoreductase | L Cystine + 2 Reduced glutathione ⇌ 2 L-Cysteine + Oxidized glutathione | cytosol | 1.8.4.4 | - | -
Cysteine transaminase | 2-Oxoglutarate + L-Cysteine ⇌ L-Glutamate + Mercaptopyruvate | cytosol | 2.6.1.3, 2.6.1.1 | GOT1 | -
L-Cysteate:2-oxoglutarate aminotransferase | L-Cysteate + 2-Oxoglutarate ⇌ 3-Sulfopyruvate + L-Glutamate | cytosol | 2.6.1.1 | GOT1 | -
L-sulfolactate dehydrogenase (NAD+) | NAD+ + Sl L c ⇌ 3-Sulfopyruvate + H+ + NADH | cytosol | 1.1.1.310 | MDH1 or MDH1B | -
3-Mercaptolactate:NAD+ oxidoreductase irreversible | H+ + Mercaptopyruvate + NADH ⇌ 3-Mercaptolactate + NAD+ | cytosol | 1.1.1.27 | LDHAL6B or (LDHB and LDHA) or UEVLD or LDHC or LDHC or LDHB or LDHAL6A or LDHA | -
3-mercaptopyruvate sulfurtransferase | Hydrogen cyanide + Mercaptopyruvate → H+ + Pyruvate + Thiocyanate | cytosol | 2.8.1.2 | MPST | -
L-Cysteine L-homocysteine-lyase (deaminating) Cysteine metabolism EC:4.4.1.1 | L-Cysteine + H2O ⇌ Hydrosulfide + H+ + Ammonium + Pyruvate | cytosol | - | CTH | -
3-Mercaptopyruvate:cyanide sulfurtransferase Cysteine metabolism EC:2.8.1.2 | H+ + Mercaptopyruvate + Sulfite → Hydroxidodioxidosulfidosulfate(1-) + Pyruvate | cytosol | - | MPST or TST | -
3-sulfino-alanine transaminase (irreversible) | 3-Sulfino-L-alanine + 2-Oxoglutarate + H+ → 3-Sulfinopyruvate + L-Glutamate | cytosol | 2.6.1.1 | GOT1 | -
3-sulfinopyruvate hydrolase (spotaneous reaction) | 3-Sulfinopyruvate + H2O → H+ + Pyruvate + Sulfite | cytosol | 3.13.1 | - | -
Sulfite oxidase | 2 Ferricytochrome c [mitochondria] + H2O [cytosol] + Sulfite [cytosol] → 2 Ferrocytochrome C [mitochondria] + 2 H+ [cytosol] + Sulfate [cytosol] | several | 1.8.2.1 | SUOX | -
3-sulfino-alanine transaminase (irreversible), mitochondrial | 3-Sulfino-L-alanine + 2-Oxoglutarate + H+ → 3-Sulfinopyruvate + L-Glutamate | mitochondria | 2.6.1.1 | GOT2 | -
3-sulfinopyruvate hydrolase (spotaneous reaction), mitochondrial | 3-Sulfinopyruvate + H2O → H+ + Pyruvate + Sulfite | mitochondria | 3.13.1 | - | -
Adenylyl-sulfate kinase | Adenosine 5'-phosphosulfate + ATP → ADP + H+ + 3'-Phosphoadenylyl sulfate | cytosol | 2.7.1.25 | PAPSS2 or PAPSS1 | -
2-Aminoacrylate sulfotransferase | 2-Aminoacrylate + NADPH + 3'-Phosphoadenylyl sulfate → L-Cysteate + NADP+ + Adenosine 3',5'-bisphosphate | cytosol | - | SULT1A3 | -
3',5'-bisphosphate nucleotidase | H2O + Adenosine 3',5'-bisphosphate → AMP + Phosphate | cytosol | 3.1.3.7, 3.1.3.97 | BPNT1 | -
Phosphoadenylyl-sulfate reductase (thioredoxin) | 3'-Phosphoadenylyl sulfate + Reduced thioredoxin → 2 H+ + Adenosine 3',5'-bisphosphate + Sulfite + Oxidized thioredoxin | cytosol | 1.8.4.8 | SULT1A3 | -

Genes: SULT1A3, GOT1, LDHAL6B, LDHB, LDHA, UEVLD, LDHC, LDHAL6A, MPST, SUOX, TST, ANPEP, BPNT1, GOT2, PAPSS2, PAPSS1, MDH1, MDH1B, CTH

Subsystem: Cysteine Metabolism